HS (PaulineGHG/aucomana): pyrimidine deoxyribonucleotides de novo biosynthesis II
Organism: an organism or community that the file does not name
7 reactions and 10 genes.

- H+ + formate + CTP => CO2 + dCTP + H2O in the cytosol. anaerobic ribonucleoside-triphosphate reductase, encoded by CP000802_1_4491.
- H+ + dCTP + H2O => ammonium + dUTP in the cytosol. deoxycytidine triphosphate deaminase, encoded by CP000802_1_2193.
- dUTP + H2O => H+ + dUMP + diphosphate in the cytosol. dUTP diphosphatase, encoded by CP000802_1_3851.
- dUMP + a 5,10-methylenetetrahydrofolate => dTMP + a 7,8-dihydrofolate in the cytosol. thymidylate synthase, encoded by (CP000802_1_4071) or (CP000802_1_2966).
- ATP + dTMP => ADP + dTDP in the cytosol. flagellar L-ring protein FlgH, encoded by (CP000802_1_1214) or (CP000802_1_1215) or (CP000802_1_1196) or (CP000802_1_1160).
- dTDP + ATP => dTTP + ADP in the cytosol. nucleoside diphosphate kinase, encoded by CP000802_1_2656.
- formate + UTP + H+ => dUTP + CO2 + H2O in the cytosol. anaerobic ribonucleoside-triphosphate reductase, encoded by CP000802_1_4491.